AGORA 1.03 Clostridium saccharogumia DSM 17460: NAD metabolism
Organism: Clostridium saccharogumia DSM 17460
18 reactions and 12 genes.

1. L-aspartate oxidase (ASPO1), EC 1.4.3.16, 1.4.3.2
   L-aspartate(1-) + H2O + O2 -> Hydrogen peroxide + Ammonium + Oxaloacetate  (cytosol)
   Genes: g.240337.CDS.97

2. L-aspartate oxidase (ASPO5), EC 1.5.99
   L-aspartate(1-) + Fumarate -> H+ + Iminoaspartate + Succinate  (cytosol)

3. quinolinate synthase (QULNS), EC 2.5.1.72
   Dihydroxyacetone phosphate + Iminoaspartate -> 2 H2O + phosphate + quinolinate(2-)  (cytosol)
   Genes: g.240337.CDS.181

4. Nicotinate-Nucleotide Diphosphorylase (Carboxylating) (NNDPR), EC 2.4.2.19
   2 H+ + 5-Phospho-alpha-D-ribose 1-diphosphate + quinolinate(2-) -> CO2 + Nicotinate D-ribonucleotide + Diphosphate  (cytosol)
   Genes: g.240337.CDS.628 or (g.240337.CDS.19 or g.240337.CDS.577)

5. Nicotinate-Nucleotide Adenylyltransferase (NNATr), EC 2.7.7.1, 2.7.7.18
   ATP + H+ + Nicotinate D-ribonucleotide -> Deamino-NAD+ + Diphosphate  (cytosol)
   Genes: g.240337.CDS.697 or g.240337.CDS.697

6. NAD synthase (nh3) (NADS1), EC 6.3.1.5, 6.3.5.1
   ATP + Deamino-NAD+ + Ammonium -> AMP + H+ + NAD+ + Diphosphate  (cytosol)
   Genes: g.240337.CDS.1535

7. NAD Synthase (Glutamine-Hydrolysing) (NADS2), EC 6.3.5.1
   ATP + Deamino-NAD+ + L-glutamine + H2O -> AMP + L-glutamate(1-) + H+ + NAD+ + Diphosphate  (cytosol)
   Genes: g.240337.CDS.1535

8. Nicotinate-nucleotide dimethylbenzimidazole phosphoribosyltransferase (NNDMBRT), EC 2.4.2.21
   5,6-Dimethylbenzimidazole + Nicotinate D-ribonucleotide -> N1-(5-Phospho-alpha-D-ribosyl)-5,6-dimethylbenzimidazole + H+ + Nicotinate  (cytosol)
   Genes: unknown gene

9. NAPRTase (NAPRT), EC 2.4.2.11
   H+ + Nicotinate + 5-Phospho-alpha-D-ribose 1-diphosphate -> Nicotinate D-ribonucleotide + Diphosphate  (cytosol)
   Genes: g.240337.CDS.2286

10. nucleotide phosphatase (NP1_r), EC 2.4.2.1
   H+ + Nicotinate + alpha-D-Ribose 1-phosphate <-> Nicotinate D-ribonucleoside + phosphate  (cytosol)
   Genes: g.240337.CDS.2122

11. L-aspartate oxidase (ASPO6), EC 1.4.3.16
   L-aspartate(1-) + O2 -> Hydrogen peroxide + H+ + Iminoaspartate  (cytosol)
   Genes: g.240337.CDS.97

12. NAD Kinase (NADK), EC 2.7.1.23
   ATP + NAD+ -> ADP + H+ + NADP+  (cytosol)
   Genes: g.240337.CDS.2065

13. NAD kinase (dTTP) (NADK2), EC 2.7.1.23
   dTTP + NAD+ -> dTDP + H+ + NADP+  (cytosol)
   Genes: g.240337.CDS.2065

14. NAD Nucleosidase (NADN), EC 3.2.2.5, 3.2.2.6, 3.5.1.-
   H2O + NAD+ -> ADPribose + H+ + Nicotinamide  (cytosol)

15. nicotinamidase (NNAM), EC 3.5.1.19
   H2O + Nicotinamide -> Nicotinate + Ammonium  (cytosol)
   Genes: g.240337.CDS.35

16. Purine-Nucleoside Phosphorylase (PNP), EC 2.4.2, 2.4.2.1
   phosphate + N-Ribosylnicotinamide <-> H+ + Nicotinamide + alpha-D-Ribose 1-phosphate  (cytosol)
   Genes: g.240337.CDS.2122

17. nicotinamide-nucleotide adenylyltransferase (NMNAT), EC 2.7.7.1, 2.7.7.18
   ATP + H+ + NMN -> NAD+ + Diphosphate  (cytosol)
   Genes: g.240337.CDS.697

18. NMN phosphatase (NMNPH)
   ADP + H+ + NMN -> ATP + N-Ribosylnicotinamide  (cytosol)
   Genes: g.240337.CDS.887

Genes: g.240337.CDS.97, g.240337.CDS.2065, g.240337.CDS.1535, g.240337.CDS.2286, g.240337.CDS.697, g.240337.CDS.887, g.240337.CDS.35, g.240337.CDS.628, g.240337.CDS.19, g.240337.CDS.577, g.240337.CDS.2122, g.240337.CDS.181